m9-EX_glc__D_e10.0Context_Model (extrevaro/e-merlin): Threonine and Lysine Metabolism
Organism: Escherichia coli str. K-12 substr. MG1655
16 reactions and 17 genes.
The model file names no subsystems; reactions are grouped by the subsystem or pathway that their identifiers have in BiGG, VMH, KEGG or MetaCyc, so a group may be only a fragment of its pathway.

- L-Aspartate + ATP C10H12N5O13P3 <-> 4-Phospho-L-aspartate + ADP C10H12N5O10P2 in the cytosol. Aspartate kinase (EC 2.7.2.4), encoded by thrA [b0002] or metL [b3940] or lysC [b4024].
- L-Aspartate 4-semialdehyde + NADP+ + Phosphate <-> 4-Phospho-L-aspartate + H+ + NADPH in the cytosol. Aspartate-semialdehyde dehydrogenase (EC 1.2.1.11), encoded by asd [b3433].
- L-2-Amino-3-oxobutanoate + H+ -> Aminoacetone + CO2 in the cytosol. L-2-amino-3-oxobutanoate decarboxylation (spontaneous) (EC 1.1.1.381), spontaneous (no gene).
- Aminoacetone + H+ + NADH <-> 1-Aminopropan-2-ol + NAD+ in the cytosol. Aminopropanol dehydrogenase reversible (EC 1.1.1.75, 2.3.1.37), encoded by gldA [b3945].
- L-Homoserine + NADP+ <-> L-Aspartate 4-semialdehyde + H+ + NADPH in the cytosol. Homoserine dehydrogenase (NADPH) (EC 1.1.1.3), encoded by thrA [b0002] or metL [b3940].
- L-Aspartate 4-semialdehyde + Pyruvate -> 2,3-Dihydrodipicolinate + 2 H2O + H+ in the cytosol. Dihydrodipicolinate synthase, encoded by dapA [b2478].
- 2,3-Dihydrodipicolinate + H+ + NADPH -> NADP+ + 2,3,4,5-Tetrahydrodipicolinate in the cytosol. Dihydrodipicolinate reductase (NADPH) (EC 1.3.1.26), encoded by dapB [b0031].
- H2O + Succinyl-CoA + 2,3,4,5-Tetrahydrodipicolinate -> CoA + N-Succinyl-2-L-amino-6-oxoheptanedioate in the cytosol. Tetrahydrodipicolinate succinylase (EC 2.3.1.117), encoded by dapD [b0166].
- 2-Oxoglutarate + N-Succinyl-LL-2,6-diaminoheptanedioate <-> L-Glutamate + N-Succinyl-2-L-amino-6-oxoheptanedioate in the cytosol. Succinyldiaminopimelate transaminase (EC 2.6.1.17), encoded by argD [b3359].
- ATP C10H12N5O13P3 + L-Homoserine -> ADP C10H12N5O10P2 + H+ + O-Phospho-L-homoserine in the cytosol. Homoserine kinase (EC 2.7.1.39), encoded by thrB [b0003].
- H2O + O-Phospho-L-homoserine -> Phosphate + L-Threonine in the cytosol. Threonine synthase (EC 4.2.3.1), encoded by thrC [b0004].
- H2O + N-Succinyl-LL-2,6-diaminoheptanedioate -> LL-2,6-Diaminoheptanedioate + Succinate in the cytosol. Succinyl-diaminopimelate desuccinylase (EC 3.5.1.18), encoded by dapE [b2472].
- LL-2,6-Diaminoheptanedioate <-> Meso-2,6-Diaminoheptanedioate in the cytosol. Diaminopimelate epimerase (EC 5.1.1.7), encoded by dapF [b3809].
- Meso-2,6-Diaminoheptanedioate + H+ -> CO2 + L-Lysine in the cytosol. Diaminopimelate decarboxylase (EC 4.1.1.20), encoded by lysA [b2838].
- H+ + L-Lysine -> 1,5-Diaminopentane + CO2 in the cytosol. Lysine decarboxylase (EC 4.1.1.18), encoded by ldcC [b0186] or cadA [b4131].
- H2O + L-Threonine O-3-phosphate -> Phosphate + L-Threonine in the periplasm. Phospho-L-threonine phosphatase (periplasmic) (EC 3.1.3), encoded by aphA [b4055].

Genes: thrA, metL, lysC, gldA, lysA, dapF, dapB, dapA, asd, thrB, ldcC, cadA, dapE, argD, aphA, thrC, dapD